Ascorbate and aldarate metabolism in an organism or community that the file does not name
Subsystem of S55_minglc_871_04-11-2021 (andreas-wagner-uzh/community-assembly-2022), a genome-scale metabolic model of an organism or community that the file does not name. It holds 8 reactions.
The model file names no subsystems; reactions are grouped by the subsystem or pathway that their identifiers have in BiGG, VMH, KEGG or MetaCyc, so a group may be only a fragment of its pathway.

- H2O + L-Gulonolactone <=> Gulonate in the cytosol. L-Gulono-1,4-lactone lactonohydrolase, no gene assigned.
- Pyruvate + 2h3oppan <=> 2-Dehydro-3-deoxy-D-glucarate in the cytosol. rxn02346, no gene assigned.
- L-xylo-Hexulonolactone => L-Ascorbate in the cytosol. rxn00449, no gene assigned.
- L-Ascorbate + gthox => 2 GSH + Dehydroascorbate in the cytosol. Glutathione:dehydroascorbate oxidoreductase, no gene assigned.
- H2O + Dehydroascorbate => 23doguln in the cytosol. L-Dehydroascorbate lactonohydrolase, no gene assigned.
- H2O2 + L-Ascorbate => 2 H2O + Dehydroascorbate in the cytosol. L-Ascorbate:hydrogen-peroxide oxidoreductase, no gene assigned.
- O2 + 2 L-Ascorbate => 2 H2O + 2 Dehydroascorbate in the cytosol. L-Ascorbate:oxygen oxidoreductase, no gene assigned.
- NAD + 2 L-Ascorbate => NADH + H+ + 2 Monodehydroascorbate in the cytosol. NADH:monodehydroascorbate oxidoreductase, no gene assigned.